Glycolysis / Gluconeogenesis in Lactobacillus kefiranofaciens subsp. kefirgranum DSM 10550 = JCM 8572
Subsystem of Lactobacillus kefiranofaciens subsp. kefirgranum DSM 10550 = JCM 8572 (Tjmoutinho/Lactobacillus), a genome-scale metabolic model of Lactobacillus kefiranofaciens subsp. kefirgranum DSM 10550 = JCM 8572. It holds 17 reactions and 27 genes.
The model file names no subsystems; reactions are grouped by the subsystem or pathway that their identifiers have in BiGG, VMH, KEGG or MetaCyc, so a group may be only a fragment of its pathway.

1. ATP:oxaloacetate carboxy-lyase (transphosphorylating;phosphoenolpyruvate-forming) (rxn00247_c), EC 4.1.1.49
   ATP + Oxaloacetate → ADP + CO2 + Phosphoenolpyruvate  (cytosol)
   Genes: 1423828_._4_._peg_._1970

2. ITP:oxaloacetate carboxy-lyase (adding ITP; phosphoenolpyruvate-forming) (rxn00519_c), EC 4.1.1.32
   Oxaloacetate + ITP ⇌ CO2 + Phosphoenolpyruvate + IDP  (cytosol)
   Genes: 1423828_._4_._peg_._1687

3. ATP:pyruvate 2-O-phosphotransferase (rxn00148_c), EC 2.7.1.40
   ATP + Pyruvate ⇌ ADP + Phosphoenolpyruvate + H+  (cytosol)
   Genes: 1423828_._4_._peg_._1704

4. 2-phospho-D-glycerate hydro-lyase (phosphoenolpyruvate-forming) (rxn00459_c), EC 4.2.1.11
   2-Phospho-D-glycerate ⇌ H2O + Phosphoenolpyruvate  (cytosol)
   Genes: 1423828_._4_._peg_._1348 or 1423828_._4_._peg_._1641

5. Salicin 6-phosphate glucohydrolase (rxn03482_c), EC 3.2.1.86
   H2O + Salicin-6P → beta-D-Glucose 6-phosphate + Saligenin  (cytosol)
   Genes: (1423828_._4_._peg_._1612 or 1423828_._4_._peg_._1620 or 1423828_._4_._peg_._1629 or 1423828_._4_._peg_._1634 or 1423828_._4_._peg_._1812 or 1423828_._4_._peg_._2213 or 1423828_._4_._peg_._330) or (1423828_._4_._peg_._1612 or 1423828_._4_._peg_._1620 or 1423828_._4_._peg_._1629 or 1423828_._4_._peg_._1634 or 1423828_._4_._peg_._1812 or 1423828_._4_._peg_._2213 or 1423828_._4_._peg_._330)

6. beta-D-Glucose 6-phosphate ketol-isomerase (rxn02380_c), EC 5.3.1.9
   beta-D-Glucose 6-phosphate ⇌ D-fructose-6-phosphate  (cytosol)
   Genes: 1423828_._4_._peg_._350

7. alpha-D-Glucose 6-phosphate ketol-isomerase (rxn01977_c), EC 5.1.3.15, 5.3.1.9
   D-glucose-6-phosphate ⇌ beta-D-Glucose 6-phosphate  (cytosol)
   Genes: 1423828_._4_._peg_._350

8. D-Glyceraldehyde-3-phosphate:NAD+ oxidoreductase(phosphorylating) (rxn00781_c), EC 1.2.1.12, 1.2.1.59
   NAD + Phosphate + Glyceraldehyde3-phosphate ⇌ NADH + H+ + 1,3-Bisphospho-D-glycerate  (cytosol)
   Genes: 1423828_._4_._peg_._305

9. ATP:3-phospho-D-glycerate 1-phosphotransferase (rxn01100_c), EC 2.7.2.3
   ATP + 3-Phosphoglycerate ⇌ ADP + 1,3-Bisphospho-D-glycerate  (cytosol)
   Genes: 1423828_._4_._peg_._306

10. GTP:oxaloacetate carboxy-lyase (adding GTP;phosphoenolpyruvate-forming) (rxn00305_c), EC 4.1.1.32
   Oxaloacetate + GTP → CO2 + GDP + Phosphoenolpyruvate  (cytosol)
   Genes: 1423828_._4_._peg_._1687

11. (S)-Lactate:NAD+ oxidoreductase (rxn00499_c), EC 1.1.1.27
   NAD + L-Lactate ⇌ NADH + Pyruvate + H+  (cytosol)
   Genes: (1423828_._4_._peg_._1121 or 1423828_._4_._peg_._1658 or 1423828_._4_._peg_._2082) or (1423828_._4_._peg_._1121 or 1423828_._4_._peg_._1658 or 1423828_._4_._peg_._2082)

12. D-glyceraldehyde-3-phosphate aldose-ketose-isomerase (rxn00747_c), EC 5.3.1.1
   Glyceraldehyde3-phosphate ⇌ Glycerone-phosphate  (cytosol)
   Genes: 1423828_._4_._peg_._307

13. Arbutin 6-phosphate glucohydrolase (rxn03481_c), EC 3.2.1.86
   H2O + Arbutin-6P → Quinol + beta-D-Glucose 6-phosphate  (cytosol)
   Genes: (1423828_._4_._peg_._1612 or 1423828_._4_._peg_._1620 or 1423828_._4_._peg_._1629 or 1423828_._4_._peg_._1634 or 1423828_._4_._peg_._1812 or 1423828_._4_._peg_._2213 or 1423828_._4_._peg_._330) or (1423828_._4_._peg_._1612 or 1423828_._4_._peg_._1620 or 1423828_._4_._peg_._1629 or 1423828_._4_._peg_._1634 or 1423828_._4_._peg_._1812 or 1423828_._4_._peg_._2213 or 1423828_._4_._peg_._330)

14. 2-Phospho-D-glycerate 2,3-phosphomutase (rxn01106_c), EC 5.4.2.1, 5.4.2.11, 5.4.2.12
   2-Phospho-D-glycerate ⇌ 3-Phosphoglycerate  (cytosol)
   Genes: 1423828_._4_._peg_._1057 or 1423828_._4_._peg_._832

15. Ethanol:NAD+ oxidoreductase (rxn00543_c), EC 1.1.1.1, 1.1.1.71
   NAD + Ethanol ⇌ NADH + H+ + Acetaldehyde  (cytosol)
   Genes: (1423828_._4_._peg_._1297 or 1423828_._4_._peg_._1611 or 1423828_._4_._peg_._1890 or 1423828_._4_._peg_._1977) or (1423828_._4_._peg_._1297 or 1423828_._4_._peg_._1611 or 1423828_._4_._peg_._1890 or 1423828_._4_._peg_._1977)

16. alpha-D-Glucose 1-phosphate 1,6-phosphomutase (rxn00704_c), EC 5.4.2.2, 5.4.2.5
   Glucose-1-phosphate ⇌ D-glucose-6-phosphate  (cytosol)
   Genes: 1423828_._4_._peg_._2000

17. D-glucose 1-epimerase (rxn01171_c), EC 5.1.3.3
   D-Glucose ⇌ beta-D-Glucose  (cytosol)
   Genes: 1423828_._4_._peg_._780

Genes: 1423828_._4_._peg_._1970, 1423828_._4_._peg_._1687, 1423828_._4_._peg_._1704, 1423828_._4_._peg_._1612, 1423828_._4_._peg_._1620, 1423828_._4_._peg_._1629, 1423828_._4_._peg_._1634, 1423828_._4_._peg_._1812, 1423828_._4_._peg_._2213, 1423828_._4_._peg_._330, 1423828_._4_._peg_._305, 1423828_._4_._peg_._350, 1423828_._4_._peg_._1121, 1423828_._4_._peg_._1658, 1423828_._4_._peg_._2082, 1423828_._4_._peg_._307, 1423828_._4_._peg_._306, 1423828_._4_._peg_._1057, 1423828_._4_._peg_._832, 1423828_._4_._peg_._1297, 1423828_._4_._peg_._1611, 1423828_._4_._peg_._1890, 1423828_._4_._peg_._1977, 1423828_._4_._peg_._1348, 1423828_._4_._peg_._1641, 1423828_._4_._peg_._2000, 1423828_._4_._peg_._780